AGORA2 Lactobacillus iners LactinV 11V1 d: Plant polysaccharide degradation
Organism: Lactobacillus iners LactinV 11V1 d
3 reactions and 5 genes.
Reactions are grouped by the subsystem they have in other AGORA2 strains.

reaction | equation | compartment | EC | gene rule | PMID
DGNTH: Digalacturonate hydrolase | Digalacturonate + H2O <-> 2 D-Galacturonate | cytoplasm | - | HMPREF9214_RS05975 or HMPREF9214_RS05970 or WP_006730953.1 | -
SUCR: sucrose hydrolyzing enzyme | H2O + Sucrose -> D-Fructose + D-glucose | cytoplasm | 3.2.1.26 | HMPREF9214_RS01750 | -
VCNH: Vicianin hydrolase | Benzaldehyde cyanohydrin + Vicianose <-> H2O + (R)-Vicianin | cytoplasm | - | HMPREF9214_RS01420 | -

Genes: HMPREF9214_RS05975, HMPREF9214_RS05970, WP_006730953.1, HMPREF9214_RS01750, HMPREF9214_RS01420